Lactobacillus frumenti DSM 13145 (Tjmoutinho/Lactobacillus): Glycerophospholipid metabolism
Organism: Limosilactobacillus frumenti DSM 13145
9 reactions and 7 genes.
The model file names no subsystems; reactions are grouped by the subsystem or pathway that their identifiers have in BiGG, VMH, KEGG or MetaCyc, so a group may be only a fragment of its pathway.

reaction | equation | compartment | EC | gene rule | PMID
sn-Glycero-3-phosphocholine glycerophosphohydrolase | H2O + Glycerophosphocholine → H+ + Glycerol-3-phosphate + Choline | cytosol | 3.1.4.2, 3.1.4.46 | 1423746_._3_._peg_._628 | -
sn-Glycerol-3-phosphate:NADP+ 2-oxidoreductase | NADP + Glycerol-3-phosphate ⇌ NADPH + H+ + Glycerone-phosphate | cytosol | 1.1.1.94 | 1423746_._3_._peg_._111 or 1423746_._3_._peg_._111 | -
sn-Glycerol-3-phosphate:NAD+ 2-oxidoreductase | NAD + Glycerol-3-phosphate ⇌ NADH + H+ + Glycerone-phosphate | cytosol | 1.1.1.8, 1.1.1.94 | 1423746_._3_._peg_._111 or 1423746_._3_._peg_._111 | -
Acyl-CoA:glycerone-phosphate O-acyltransferase | Glycerone-phosphate + Acyl-CoA ⇌ CoA + Acylglycerone phosphate | cytosol | 2.3.1.42 | 1423746_._3_._peg_._281 or 1423746_._3_._peg_._676 | -
sn-Glycero-3-phosphoethanolamine glycerophosphohydrolase | H2O + Glycerophosphoethanolamine ⇌ H+ + Glycerol-3-phosphate + Aminoethanol | cytosol | 3.1.4.2, 3.1.4.46 | 1423746_._3_._peg_._628 | -
CTP:sn-glycerol-3-phosphate cytidylyltransferase | CTP + Glycerol-3-phosphate → PPi + CDPglycerol | cytosol | 2.7.7.39 | - | -
ethanolamine ammonia-lyase (acetaldehyde-forming) | Aminoethanol ⇌ NH3 + Acetaldehyde | cytosol | 4.3.1.7 | 1423746_._3_._peg_._672 | -
ATP:choline phosphotransferase | ATP + Choline ⇌ ADP + H+ + Phosphocholine | cytosol | 2.7.1.32 | 1423746_._3_._peg_._979 | -
CTP:ethanolamine-phosphate cytidylyltransferase | CTP + Phosphoethanolamine ⇌ PPi + CDPethanolamine | cytosol | 2.7.7.14 | 1423746_._3_._peg_._1181 | -

Genes: 1423746_._3_._peg_._672, 1423746_._3_._peg_._111, 1423746_._3_._peg_._628, 1423746_._3_._peg_._1181, 1423746_._3_._peg_._979, 1423746_._3_._peg_._281, 1423746_._3_._peg_._676